One subsystem of Generated by homology with MetaCyc database (JunGeng/Microbiota-D3), a genome-scale metabolic model of Fusobacterium mortiferum ATCC 9817: 3 reactions and 3 genes.

1. acetyl-CoA C-acetyltransferase;acetoacetyl-CoA thiolase;acetyl-CoA acetyltransferase;acetoacetyl-CoA beta-ketothiolase, EC 2.3.1.9
   2 acetyl-CoA <=> acetoacetyl-CoA + CoA  (system)
   Genes: C4N19_RS07610 [WP_005884643.1]
   Rhea 21039; KEGG R00238

2. (S)-3-hydroxybutyryl-CoA dehydrogenase;hydroxybutyryl-coA dehydrogenase;(S)-3-hydroxybutanoyl-CoA dehydrogeanse, EC 1.1.1.35
   NAD+ + (S)-3-hydroxybutanoyl-CoA <=> acetoacetyl-CoA + NADH + H+  (system)
   Genes: C4N19_RS07620 [WP_005884645.1]
   Rhea 30802; KEGG R01975

3. crotonyl-CoA hydratase;(S)-3-hydroxybutanoyl-CoA hydratase;crotonase;(S)-3-hydroxybutanoyl-CoA hydro-lyase (crotonoyl-CoA-forming);3-hydroxybutyryl-CoA dehydratase, EC 4.2.1.150
   (S)-3-hydroxybutanoyl-CoA <=> crotonyl-CoA + H2O  (system)
   Genes: C4N19_RS07615 [WP_005884644.1]
   Rhea 26561; KEGG R03026

Subsystem: crotonate fermentation (to acetate and cyclohexane carboxylate)